Folate biosynthesis in an organism or community that the file does not name
Subsystem of model_spneumoniaeR6 (BioSystemsUM/biomeneco), a genome-scale metabolic model of an organism or community that the file does not name. It holds 14 reactions and 6 genes.

reaction | equation | compartment | EC | gene rule | PMID
4-Amino-4-deoxychorismate=>4-Aminobenzoate+Pyruvate | 4-Amino-4-deoxychorismate -> Pyruvate + 4-Aminobenzoate | inlasmic | 4.1.3.38 | pabB | -
2-Amino-4-hydroxy-6-hydroxymethyl-7,8-dihydropteridine+4-Aminobenzoate=>Dihydropteroate+H2O | 2-Amino-4-hydroxy-6-hydroxymethyl-7,8-dihydropteridine + 4-Aminobenzoate -> H2O + Dihydropteroate | inlasmic | 2.5.1.15 | sulA | -
ATP+Dihydropteroate+L-Glutamate=>ADP+Orthophosphate+Dihydrofolate | ATP + Dihydropteroate + L-Glutamate -> Orthophosphate + Dihydrofolate + ADP | inlasmic | 6.3.2.12, 6.3.2.17 | folC | -
Dihydrofolate+NADPH+H+=>Tetrahydrofolate+NADP+ | H+ + Dihydrofolate + NADPH -> Tetrahydrofolate + NADP+ | inlasmic | 1.5.1.3 | dfr | -
Dihydrofolate+NADH+H+=>Tetrahydrofolate+NAD+ | NADH + H+ + Dihydrofolate -> Tetrahydrofolate + NAD+ | inlasmic | 1.5.1.3 | dfr | -
2-Amino-7,8-dihydro-4-hydroxy-6-(diphosphooxymethyl)pteridine+4-Aminobenzoate=>Diphosphate+Dihydropteroate | 2-Amino-7,8-dihydro-4-hydroxy-6-(diphosphooxymethyl)pteridine + 4-Aminobenzoate -> Dihydropteroate + Diphosphate | inlasmic | 2.5.1.15 | sulA | -
7,8-Dihydroneopterin3'-triphosphate+H2O<=>2,5-Diamino-6-(5'-triphosphoryl-3',4'-trihydroxy-2'-oxopentyl)-amino-4-oxopyrimidine | H2O + 7,8-Dihydroneopterin 3'-triphosphate <-> 2,5-Diamino-6-(5'-triphosphoryl-3',4'-trihydroxy-2'-oxopentyl)-amino-4-oxopyrimidine | inlasmic | 3.5.4.16 | folE | -
GTP+H2O=>Formamidopyrimidinenucleosidetriphosphate | H2O + GTP -> Formamidopyrimidine nucleoside triphosphate | inlasmic | 3.5.4.16 | folE | -
Formamidopyrimidinenucleosidetriphosphate+H2O=>2,5-Diaminopyrimidinenucleosidetriphosphate+Formate | H2O + Formamidopyrimidine nucleoside triphosphate -> Formate + 2,5-Diaminopyrimidine nucleoside triphosphate | inlasmic | 3.5.4.16 | folE | -
2,5-Diaminopyrimidinenucleosidetriphosphate=>2,5-Diamino-6-(5'-triphosphoryl-3',4'-trihydroxy-2'-oxopentyl)-amino-4-oxopyrimidine | 2,5-Diaminopyrimidine nucleoside triphosphate -> 2,5-Diamino-6-(5'-triphosphoryl-3',4'-trihydroxy-2'-oxopentyl)-amino-4-oxopyrimidine | inlasmic | 3.5.4.16 | folE | -
Folate+2NADH+2H+=>Tetrahydrofolate+2NAD+ | 2 NADH + Folate + 2 H+ -> Tetrahydrofolate + 2 NAD+ | inlasmic | 1.5.1.3 | dfr | -
7,8-Dihydroneopterin3'-triphosphate+3H2O=>2-Amino-4-hydroxy-6-(D-erythro-1,2,3-trihydroxypropyl)-7,8-dihydropteridine+3Orthophosphate | 3 H2O + 7,8-Dihydroneopterin 3'-triphosphate -> 2-Amino-4-hydroxy-6-(D-erythro-1,2,3-trihydroxypropyl)-7,8-dihydropteridine + 3 Orthophosphate | inlasmic | 3.1.3.1 | - | -
2-Amino-4-hydroxy-6-(D-erythro-1,2,3-trihydroxypropyl)-7,8-dihydropteridine=>Glycolaldehyde+2-Amino-4-hydroxy-6-hydroxymethyl-7,8-dihydropteridine | 2-Amino-4-hydroxy-6-(D-erythro-1,2,3-trihydroxypropyl)-7,8-dihydropteridine -> 2-Amino-4-hydroxy-6-hydroxymethyl-7,8-dihydropteridine + Glycolaldehyde | inlasmic | 4.1.2.25 | sulD | -
ATP+2-Amino-4-hydroxy-6-hydroxymethyl-7,8-dihydropteridine=>AMP+2-Amino-7,8-dihydro-4-hydroxy-6-(diphosphooxymethyl)pteridine | 2-Amino-4-hydroxy-6-hydroxymethyl-7,8-dihydropteridine + ATP -> AMP + 2-Amino-7,8-dihydro-4-hydroxy-6-(diphosphooxymethyl)pteridine | inlasmic | 2.7.6.3 | sulD | -

Genes: sulD, pabB, folE, dfr, sulA, folC